54571.0 (lanl/friendlyNets): Riboflavin metabolism
Organism: Streptomyces venezuelae
10 reactions and 6 genes.
The model file names no subsystems; reactions are grouped by the subsystem or pathway that their identifiers have in BiGG, VMH, KEGG or MetaCyc, so a group may be only a fragment of its pathway.

1. D-ribulose 5-phosphate formate-lyase (L-3,4-dihydroxybutan-2-one 4-phosphate-forming) (rxn05040_c0), EC 4.1.99.12
   D-Ribulose5-phosphate → Formate + 3-4-dihydroxy-2-butanone4-phosphate + H+  (cytosol)
   Genes: WP_015032244.1

2. 5-amino-6-(D-ribitylamino)uracil butanedionetransferase (rxn03080_c0), EC 2.5.1.78
   4--1-D-Ribitylamino-5-aminouracil + 3-4-dihydroxy-2-butanone4-phosphate → 6-7-Dimethyl-8--1-D-ribityllumazine + 2 H2O + Phosphate + H+  (cytosol)
   Genes: WP_015032243.1

3. 6,7-Dimethyl-8-(1-D-ribityl)lumazine:6,7-dimethyl-8-(1-D-ribityl)lumazine 2,3-butanediyltransferase (rxn00048_c0), EC 2.5.1.9
   H+ + 2 6-7-Dimethyl-8--1-D-ribityllumazine → Riboflavin + 4--1-D-Ribitylamino-5-aminouracil  (cytosol)
   Genes: WP_015032246.1

4. ATP:riboflavin 5'-phosphotransferase (rxn00392_c0), EC 2.7.1.26
   Riboflavin + ATP → ADP + FMN + H+  (cytosol)
   Genes: WP_015036547.1

5. ATP:FMN adenylyltransferase (rxn00122_c0), EC 2.7.7.2
   ATP + FMN → PPi + FAD  (cytosol)
   Genes: WP_015036547.1

6. GTP 7,8-8,9-dihydrolase (diphosphate-forming) (rxn00300_c0), EC 3.5.4.25
   3 H2O + GTP → 2,5-Diamino-6-(5'-phosphoribosylamino)-4-pyrimidineone + PPi + Formate + 3 H+  (cytosol)
   Genes: WP_015032244.1

7. 2,5-Diamino-6-hydroxy-4-(5-phosphoribosylamino)-pyrimidine 2-aminohydrolase (rxn02475_c0), EC 3.5.4.26
   H2O + H+ + 2,5-Diamino-6-(5'-phosphoribosylamino)-4-pyrimidineone → 5-Amino-6--5-phosphoribosylaminouracil + NH3  (cytosol)
   Genes: WP_041662127.1

8. 5-amino-6-(5-phosphoribitylamino)uracil:NADP+ 1'-oxidoreductase (rxn02474_c0), EC 1.1.1.193
   5-Amino-6--5-phosphoribitylaminouracil + NADP ⇌ NADPH + H+ + 5-Amino-6--5-phosphoribosylaminouracil  (cytosol)
   Genes: WP_041662127.1

9. 2,5-diamino-6-(5-phospho-D-ribitylamino)pyrimidin-4(3H)-one:NAD+ 1'-oxidoreductase (rxn10504_c0), EC 1.1.1.302
   NADH + H+ + 2,5-Diamino-6-(5'-phosphoribosylamino)-4-pyrimidineone ⇌ 2,5-diamino-6-ribitylamino-4(3H)-pyrimidinone 5'-phosphate + NAD  (cytosol)
   Genes: WP_015037048.1

10. 2,5-diamino-6-ribitylamino-4(3H)-pyrimidinone 5'-phosphate deaminase (rxn10506_c0), EC 3.5.4.-
   H2O + H+ + 2,5-diamino-6-ribitylamino-4(3H)-pyrimidinone 5'-phosphate → NH3 + 5-Amino-6--5-phosphoribitylaminouracil  (cytosol)
   Genes: WP_041662127.1